One subsystem of 2702.154 (emmamglass/bacterialvaginosis_interactions), a genome-scale metabolic model of Gardnerella vaginalis: 5 reactions and 6 genes.
The model file names no subsystems; reactions are grouped by the subsystem or pathway that their identifiers have in BiGG, VMH, KEGG or MetaCyc, so a group may be only a fragment of its pathway.
The model names genes by KEGG entries, such as gvh:HMPREF9231_0976. These are probably homologs, not this organism's own genes.

- Propionate + ATP ⇌ Propionyl phosphate + ADP in the cytosol. ATP:propanoate phosphotransferase (EC 2.7.2.1, 2.7.2.15), encoded by gvh:HMPREF9231_0976.
- Phosphate + Propionyl-CoA ⇌ CoA + Propionyl phosphate in the cytosol. PTAALT-RXN (EC 2.3.1.-, 2.3.1.222, 2.3.1.8), encoded by gvh:HMPREF9231_0975.
- 1,2-Propanediol + NAD ⇌ L-Lactaldehyde + NADH + H+ in the cytosol. Propane-1,2-diol:NAD+ oxidoreductase (EC 1.1.1.77), encoded by gvh:HMPREF9231_0868.
- 2-Hydroxybutyrate + NAD ⇌ NADH + H+ + 2-Oxobutyrate in the cytosol. 2-Hydroxybutyrate:NAD+ oxidoreductase (EC 1.1.1.27), encoded by gvh:HMPREF9231_0845 or gvg:HMPREF0421_20527.
- 2-Oxobutyrate + CoA ⇌ Propionyl-CoA + Formate in the cytosol. 2-Oxobutanoate formate lyase (EC 2.3.1.-, 2.3.1.54), encoded by gvg:HMPREF0421_20633.

Subsystem: Propanoate metabolism